Organism: Homo sapiens
Category: Metabolic

Description
A triglyceride (TG, triacylglycerol, TAG, or triacylglyceride) is an ester derived from glycerol and three fatty acids. Triglycerides are the main constituents of body fat in humans and other animals, as well as vegetable fat. They are also present in the blood to enable the bidirectional transference of adipose fat and blood glucose from the liver, and are a major component of human skin oils. (Wikipedia) De novo biosynthesis of triglycerides is also known as the phosphatidic acid pathway, and it is mainly associated with the liver and adipose tissue. All membrane-localized enzymes are coloured dark green in the image. First, dihydroxyacetone phosphate (or glycerone phosphate) from glycolysis is used by the cytosolic enzyme glycerol-3-phosphate dehydrogenase [NAD(+)] to synthesize sn-glycerol 3-phosphate. Second, the mitochondrial outer membrane enzyme glycerol-3-phosphate acyltransferase esterifies an acyl-group to the sn-1 position of sn-glycerol 3-phosphate to form 1-acyl-sn-glycerol 3-phosphate (lysophosphatidic acid or LPA). The next three steps are localized to the endoplasmic reticulum membrane. The enzyme 1-acyl-sn-glycerol-3-phosphate acyltransferase converts LPA into phosphatidic acid (1,2-diacyl-sn-glycerol 3-phosphate) by esterifying an acyl-group to the sn-2 position of the glycerol backbone. Next, magnesium-dependent phosphatidate phosphatase catalyzes the conversion of phosphatidic acid into diacylglycerol. Last, the enzyme diacylglycerol O-acyltransferase synthesizes triacylglycerol from diacylglycerol and a fatty acyl-CoA.

Reactions
1. NADH + Dihydroxyacetone phosphate + Hydrogen Ion => NAD + Glycerol 3-phosphate; catalysed by Glycerol-3-phosphate dehydrogenase [NAD(+)], cytoplasmic (GPD1)
2. Isoheneicosanoyl-CoA + Glycerol 3-phosphate => Coenzyme A + LPA(i-21:0/0:0); catalysed by Glycerol-3-phosphate acyltransferase 1, mitochondrial (GPAM)
3. Stearoyl-CoA + LPA(i-21:0/0:0) => Coenzyme A + PA(i-21:0/18:0); catalysed by 1-acyl-sn-glycerol-3-phosphate acyltransferase alpha (AGPAT1)
4. Water + PA(i-21:0/18:0) => DG(i-21:0/18:0/0:0) + Phosphate; catalysed by Phosphatidate phosphatase LPIN1 (LPIN1)
5. DG(i-21:0/18:0/0:0) + Isopentadecanoyl-CoA => Coenzyme A + TG(i-21:0/18:0/i-15:0); catalysed by Diacylglycerol O-acyltransferase 1 (DGAT1)

Linked pathways
Glycolysis via Dihydroxyacetone phosphate

Proteins
Glycerol-3-phosphate acyltransferase 1, mitochondrial (GPAM, Q9HCL2); Glycerol-3-phosphate dehydrogenase [NAD(+)], cytoplasmic (GPD1, P21695); 1-acyl-sn-glycerol-3-phosphate acyltransferase alpha (AGPAT1, Q99943); Diacylglycerol O-acyltransferase 1 (DGAT1, O75907); Phosphatidate phosphatase LPIN1 (LPIN1, Q14693)

Metabolites
Coenzyme A; DG(i-21:0/18:0/0:0); Dihydroxyacetone phosphate; Glycerol 3-phosphate; Hydrogen Ion; Isoheneicosanoyl-CoA; Isopentadecanoyl-CoA; LPA(i-21:0/0:0); NAD; NADH; PA(i-21:0/18:0); Phosphate; Stearoyl-CoA; TG(i-21:0/18:0/i-15:0); Water

References
PMID 18238778, PMID 21873652, PMID 16214399, PMID 8944226, PMID 24549054, PMID 7772607, PMID 14702039, PMID 17974005

Pathway: De Novo Triacylglycerol Biosynthesis TG(i-21:0/18:0/i-15:0) (SMP0040932, PW041836)